Cardiolipin Biosynthesis CL(16:0/16:0/17:0/i-22:0) (SMP0205925)

Organism: Homo sapiens
Category: Metabolite Pathway / Metabolic

Description
Cardiolipin (CL) is an important component of the inner mitochondrial membrane where it constitutes about 20% of the total lipid composition. It is essential for the optimal function of numerous enzymes that are involved in mitochondrial energy metabolism (Wikipedia). Cardiolipin biosynthesis occurs mainly in the mitochondria, but there also exists an alternative synthesis route for CDP-diacylglycerol that takes place in the endoplasmic reticulum. This second route may supplement this pathway. All membrane-localized enzymes are coloured dark green in the image. First, dihydroxyacetone phosphate (or glycerone phosphate) from glycolysis is used by the cytosolic enzyme glycerol-3-phosphate dehydrogenase [NAD(+)] to synthesize sn-glycerol 3-phosphate. Second, the mitochondrial outer membrane enzyme glycerol-3-phosphate acyltransferase esterifies an acyl-group to the sn-1 position of sn-glycerol 3-phosphate to form 1-acyl-sn-glycerol 3-phosphate (lysophosphatidic acid or LPA). Third, the enzyme 1-acyl-sn-glycerol-3-phosphate acyltransferase converts LPA into phosphatidic acid (PA or 1,2-diacyl-sn-glycerol 3-phosphate) by esterifying an acyl-group to the sn-2 position of the glycerol backbone. PA is then transferred to the inner mitochondrial membrane to continue cardiolipin synthesis. Fourth, magnesium-dependent phosphatidate cytidylyltransferase catalyzes the conversion of PA into CDP-diacylglycerol. Fifth, CDP-diacylglycerol--glycerol-3-phosphate 3-phosphatidyltransferase synthesizes phosphatidylglycerophosphate (PGP). Sixth, phosphatidylglycerophosphatase and protein-tyrosine phosphatase dephosphorylates PGP to form phosphatidylglycerol (PG). Last, cardiolipin synthase catalyzes the synthesis of cardiolipin by transferring a phosphatidyl group from a second CDP-diacylglycerol to PG. It requires a divalent metal cation cofactor.

References
PMID 16678169, PMID 21173190, PMID 22409430, PMID 16460752, PMID 24549054, PMID 7772607, PMID 14702039, PMID 17974005